A KEGG organism pathway
Organism: Staphylococcus aureus subsp. aureus M013 (CA-MRSA) (Prokaryotes > Bacteria > Bacilli > Staphylococcus)
The steps and any description are KEGG's general ones. This genome's genes are matched to them by orthology.
Only part of this genome's gene assignments is listed here.

Reactions
- O-Phospho-L-serine => N-[(2S)-2-Amino-2-carboxyethyl]-L-glutamate. O-Phospho-L-serine + L-Glutamate <=> N-[(2S)-2-Amino-2-carboxyethyl]-L-glutamate + Orthophosphate (R11705, EC 2.5.1.140). Catalysed by N-(2-amino-2-carboxyethyl)-L-glutamate synthase: sbnA (M013TW_0106).
- N-[(2S)-2-Amino-2-carboxyethyl]-L-glutamate => L-2,3-Diaminopropanoate. N-[(2S)-2-Amino-2-carboxyethyl]-L-glutamate + NAD+ + H2O <=> 2-Oxoglutarate + L-2,3-Diaminopropanoate + NADH + H+ (R11655, EC 1.5.1.51). Catalysed by N-[(2S)-2-amino-2-carboxyethyl]-L-glutamate dehydrogenase: sbnB (M013TW_0107).

Name of this pathway: Biosynthesis of various antibiotics - Staphylococcus aureus subsp. aureus M013 (CA-MRSA)
KEGG pathway suu00998
Class: Metabolism > Biosynthesis of other secondary metabolites
